Andres (Talon-Jost/SynCom): methylglyoxal degradation V
Organism: an organism or community that the file does not name
3 reactions and 20 genes.

- H2O + NAD + 2-Oxopropanal → 2 H+ + Pyruvate + NADH in the cytosol. Pyruvaldehyde:NAD+ oxidoreductase (EC 1.2.1.22), encoded by gnl_DSMZ_unitig_0_quiver_consensus_1266850_1265372 or gnl_DSMZ_unitig_0_quiver_consensus_1271608_1270211 or gnl_DSMZ_unitig_0_quiver_consensus_2336076_2337554 or gnl_DSMZ_unitig_0_quiver_consensus_240730_242166 or gnl_DSMZ_unitig_0_quiver_consensus_2675802_2677316 or gnl_DSMZ_unitig_0_quiver_consensus_3129301_3130752 or gnl_DSMZ_unitig_0_quiver_consensus_3474543_3475964 or gnl_DSMZ_unitig_0_quiver_consensus_3929091_3930542 or gnl_DSMZ_unitig_0_quiver_consensus_398703_397282 or gnl_DSMZ_unitig_0_quiver_consensus_4062040_4060589 or gnl_DSMZ_unitig_0_quiver_consensus_4098407_4096932 or gnl_DSMZ_unitig_0_quiver_consensus_4192404_4190944 or gnl_DSMZ_unitig_0_quiver_consensus_4339104_4340543 or gnl_DSMZ_unitig_0_quiver_consensus_4456473_4457885 or gnl_DSMZ_unitig_0_quiver_consensus_5575893_5574460 or gnl_DSMZ_unitig_0_quiver_consensus_5932829_5931387 or gnl_DSMZ_unitig_0_quiver_consensus_6231957_6233459 or gnl_DSMZ_unitig_0_quiver_consensus_6529508_6530965 or gnl_DSMZ_unitig_0_quiver_consensus_6859512_6858040. KEGG R00203; MetaNetX MNXR106430.
- H2O + NAD + L-Lactaldehyde → 2 H+ + NADH + L-Lactate in the cytosol. (S)-lactaldehyde:NAD+ oxidoreductase (EC 1.2.1.21), encoded by gnl_DSMZ_unitig_0_quiver_consensus_1266850_1265372 or gnl_DSMZ_unitig_0_quiver_consensus_1271608_1270211 or gnl_DSMZ_unitig_0_quiver_consensus_2336076_2337554 or gnl_DSMZ_unitig_0_quiver_consensus_240730_242166 or gnl_DSMZ_unitig_0_quiver_consensus_2675802_2677316 or gnl_DSMZ_unitig_0_quiver_consensus_3129301_3130752 or gnl_DSMZ_unitig_0_quiver_consensus_3474543_3475964 or gnl_DSMZ_unitig_0_quiver_consensus_3929091_3930542 or gnl_DSMZ_unitig_0_quiver_consensus_398703_397282 or gnl_DSMZ_unitig_0_quiver_consensus_4062040_4060589 or gnl_DSMZ_unitig_0_quiver_consensus_4098407_4096932 or gnl_DSMZ_unitig_0_quiver_consensus_4192404_4190944 or gnl_DSMZ_unitig_0_quiver_consensus_4339104_4340543 or gnl_DSMZ_unitig_0_quiver_consensus_4456473_4457885 or gnl_DSMZ_unitig_0_quiver_consensus_5575893_5574460 or gnl_DSMZ_unitig_0_quiver_consensus_5932829_5931387 or gnl_DSMZ_unitig_0_quiver_consensus_6231957_6233459 or gnl_DSMZ_unitig_0_quiver_consensus_6529508_6530965 or gnl_DSMZ_unitig_0_quiver_consensus_6859512_6858040. KEGG R01446; MetaNetX MNXR101018.
- 2 Cytochrome c3+ + L-Lactate → 2 H+ + Pyruvate + 2 Cytochrome c2+ in the cytosol. (S)-Lactate:ferricytochrome-c 2-oxidoreductase (EC 1.1.2.3), encoded by gnl_DSMZ_unitig_0_quiver_consensus_4054990_4056117.

Genes: gnl_DSMZ_unitig_0_quiver_consensus_4054990_4056117, gnl_DSMZ_unitig_0_quiver_consensus_1266850_1265372, gnl_DSMZ_unitig_0_quiver_consensus_1271608_1270211, gnl_DSMZ_unitig_0_quiver_consensus_2336076_2337554, gnl_DSMZ_unitig_0_quiver_consensus_240730_242166, gnl_DSMZ_unitig_0_quiver_consensus_2675802_2677316, gnl_DSMZ_unitig_0_quiver_consensus_3129301_3130752, gnl_DSMZ_unitig_0_quiver_consensus_3474543_3475964, gnl_DSMZ_unitig_0_quiver_consensus_3929091_3930542, gnl_DSMZ_unitig_0_quiver_consensus_398703_397282, gnl_DSMZ_unitig_0_quiver_consensus_4062040_4060589, gnl_DSMZ_unitig_0_quiver_consensus_4098407_4096932, gnl_DSMZ_unitig_0_quiver_consensus_4192404_4190944, gnl_DSMZ_unitig_0_quiver_consensus_4339104_4340543, gnl_DSMZ_unitig_0_quiver_consensus_4456473_4457885, gnl_DSMZ_unitig_0_quiver_consensus_5575893_5574460, gnl_DSMZ_unitig_0_quiver_consensus_5932829_5931387, gnl_DSMZ_unitig_0_quiver_consensus_6231957_6233459, gnl_DSMZ_unitig_0_quiver_consensus_6529508_6530965, gnl_DSMZ_unitig_0_quiver_consensus_6859512_6858040